A KEGG organism pathway
Organism: Burkholderia glumae LMG 2196 = ATCC 33617 (Prokaryotes > Bacteria > Betaproteobacteria > Burkholderia)
Derived from the reference map by orthology, which does not show that the pathway is active here.
Only part of this genome's gene assignments is listed here.

[Reaction sequence 1]
1. D-Glucose 1-phosphate => dTDP-glucose. dTTP + D-Glucose 1-phosphate <=> Diphosphate + dTDP-glucose (R02328, EC 2.7.7.24). Catalysed by glucose-1-phosphate thymidylyltransferase: rfbA (KS03_1657).
2. dTDP-glucose => dTDP-4-oxo-6-deoxy-D-glucose. dTDP-glucose <=> dTDP-4-oxo-6-deoxy-D-glucose + H2O (R06513, EC 4.2.1.46). Catalysed by dTDP-glucose 4,6-dehydratase: rfbB (KS03_1656).
3. dTDP-4-oxo-6-deoxy-D-glucose <=> dTDP-4-dehydro-beta-L-rhamnose (R06514, EC 5.1.3.13). Catalysed by dTDP-4-dehydrorhamnose 3,5-epimerase: rfbC (KS03_1658).
4. dTDP-4-dehydro-beta-L-rhamnose => dTDP-L-rhamnose. dTDP-L-rhamnose + NADP+ <=> dTDP-4-dehydro-beta-L-rhamnose + NADPH + H+ (R02777, EC 1.1.1.133). Catalysed by dTDP-4-dehydrorhamnose reductase: rfbD (KS03_1659), mAT2B (KS03_3353).

The pathway described above: Polyketide sugar unit biosynthesis - Burkholderia glumae LMG 2196 = ATCC 33617
KEGG pathway bgu00523
Class: Metabolism > Metabolism of terpenoids and polyketides

[Modules complete in this genome]
- dTDP-L-Rha biosynthesis, Glc-1P => dTDP-L-Rha (M00793)
